Fatty acid synthesis in Escherichia coli O104 H4 str TY 2482
Subsystem of AGORA2 Escherichia coli O104 H4 str TY 2482, a genome-scale metabolic model of Escherichia coli O104 H4 str TY 2482, version 2.01. It holds 127 reactions and 8 genes.

- 10-methyl-trans-undec-2-enoyl-ACP + H+ + NADH → 10-methyl-undecanoyl-ACP + NAD+ in the cytosol. 10-methyl-trans-undec-2-enoyl-ACPNAD+ oxidoreductase (A-specific) (EC 1.3.1.9), encoded by ECTY_RS0107955.
- 10-methyl-undecanoyl-ACP + H+ + Malonyl-[acyl-carrier protein] → 12-methyl-3-oxo-tridecanoyl-ACP + acyl carrier protein + CO2 in the cytosol. 10-methyl-undecanoyl-ACPmalonyl-[acyl-carrier-protein] C-acyltransferase (decarboxylating) (EC 2.3.1.41), encoded by ECTY_RS0105670 and ECTY_RS0105690.
- 12-methyl-3-oxo-tridecanoyl-ACP + H+ + NADPH ⇌ 12-methyl-3-hydroxy-tridecanoyl-ACP + NADP+ in the cytosol. 12-methyl-3-oxo-tridecanoyl-ACPNADP+ oxidoreductase (EC 1.1.1.100), encoded by ECTY_RS0105680.
- acyl carrier protein + CO2 + H2O + Myristoyl-ACP (n-C14:0ACP) + 2 NADP+ → Dodecanoyl-ACP (n-C12:0ACP) + 3 H+ + Malonyl-[acyl-carrier protein] + 2 NADPH in the cytosol. Fatty-acyl-ACP synthase (n-C14:0ACP), reversed, no gene assigned.
- Dodecanoyl-ACP (n-C12:0ACP) + H+ + Malonyl-[acyl-carrier protein] → 3-Oxotetradecanoyl-[acyl-carrier protein] + acyl carrier protein + CO2 in the cytosol. 3-oxoacyl-[acyl-carrier-protein] synthase (n-C14:0) (EC 2.3.1.41), encoded by (ECTY_RS0105670 and ECTY_RS0105690) or ECTY_RS0122330.
- 3-Oxotetradecanoyl-[acyl-carrier protein] + H+ + NADPH ⇌ (R)-3-Hydroxytetradecanoyl-[acyl-carrier protein] + NADP+ in the cytosol. 3-oxoacyl-[acyl-carrier-protein] reductase (n-C14:0) (EC 1.1.1.100), encoded by ECTY_RS0105680.
- (R)-3-Hydroxytetradecanoyl-[acyl-carrier protein] → H2O + trans-Tetradec-2-enoyl-[acyl-carrier protein] in the cytosol. 3-hydroxyacyl-[acyl-carrier-protein] dehydratase (n-C14:0) (EC 4.2.1.59), no gene assigned.
- H+ + NADH + trans-Tetradec-2-enoyl-[acyl-carrier protein] → Myristoyl-ACP (n-C14:0ACP) + NAD+ in the cytosol. enoyl-[acyl-carrier-protein] reductase (NADH) (n-C14:0) (EC 1.3.1.9), encoded by ECTY_RS0107955.
- H+ + Malonyl-[acyl-carrier protein] + Myristoyl-ACP (n-C14:0ACP) → 3-Oxohexadecanoyl-[acyl-carrier protein] + acyl carrier protein + CO2 in the cytosol. 3-oxoacyl-[acyl-carrier-protein] synthase (n-C16:0) (EC 2.3.1.41), encoded by (ECTY_RS0105670 and ECTY_RS0105690) or ECTY_RS0122330.
- 3-Oxohexadecanoyl-[acyl-carrier protein] + H+ + NADPH ⇌ R-3-hydroxypalmitoyl-[acyl-carrier protein] + NADP+ in the cytosol. 3-oxoacyl-[acyl-carrier-protein] reductase (n-C16:0) (EC 1.1.1.100), encoded by ECTY_RS0105680.
- R-3-hydroxypalmitoyl-[acyl-carrier protein] → H2O + trans-Hexadec-2-enoyl-[acyl-carrier protein] in the cytosol. 3-hydroxyacyl-[acyl-carrier-protein] dehydratase (n-C16:0) (EC 4.2.1.59), no gene assigned.
- H+ + NADH + trans-Hexadec-2-enoyl-[acyl-carrier protein] → NAD+ + Palmitoyl-ACP (n-C16:0ACP) in the cytosol. enoyl-[acyl-carrier-protein] reductase (NADH) (n-C16:0) (EC 1.3.1.9), encoded by ECTY_RS0107955.
- H+ + Malonyl-[acyl-carrier protein] + Palmitoyl-ACP (n-C16:0ACP) → 3-Oxooctadecanoyl-[acyl-carrier protein] + acyl carrier protein + CO2 in the cytosol. 3-oxoacyl-[acyl-carrier-protein] synthase (n-C18:0) (EC 2.3.1.41), encoded by ECTY_RS0105690 and ECTY_RS0105670.
- 3-Oxooctadecanoyl-[acyl-carrier protein] + H+ + NADPH ⇌ (R)-3-Hydroxyoctadecanoyl-[acyl-carrier protein] + NADP+ in the cytosol. 3-oxoacyl-[acyl-carrier-protein] reductase (n-C18:0) (EC 1.1.1.100), encoded by ECTY_RS0105680.
- (R)-3-Hydroxyoctadecanoyl-[acyl-carrier protein] → H2O + trans-octadec-2-enoyl-[acyl-carrier protein] in the cytosol. 3-hydroxyacyl-[acyl-carrier-protein] dehydratase (n-C18:0) (EC 4.2.1.59), no gene assigned.
- H+ + NADH + trans-octadec-2-enoyl-[acyl-carrier protein] → NAD+ + Octadecanoyl-ACP (n-C18:0ACP) in the cytosol. enoyl-[acyl-carrier-protein] reductase (NADH) (n-C18:0) (EC 1.3.1.9), encoded by ECTY_RS0107955.
- H+ + Malonyl-[acyl-carrier protein] + Octanoyl-ACP (n-C8:0ACP) → 3-Oxodecanoyl-[acyl-carrier protein] + acyl carrier protein + CO2 in the cytosol. 3-oxoacyl-[acyl-carrier-protein] synthase (n-C10:0) (EC 2.3.1.41), encoded by (ECTY_RS0105670 and ECTY_RS0105690) or ECTY_RS0122330.
- 3-Oxodecanoyl-[acyl-carrier protein] + H+ + NADPH ⇌ (R)-3-Hydroxydecanoyl-[acyl-carrier protein] + NADP+ in the cytosol. 3-oxoacyl-[acyl-carrier-protein] reductase (n-C10:0) (EC 1.1.1.100), encoded by ECTY_RS0105680.
- (R)-3-Hydroxydecanoyl-[acyl-carrier protein] → H2O + trans-Dec-2-enoyl-[acyl-carrier protein] in the cytosol. 3-hydroxyacyl-[acyl-carrier-protein] dehydratase (n-C10:0) (EC 4.2.1.59), no gene assigned.
- H+ + NADH + trans-Dec-2-enoyl-[acyl-carrier protein] → Decanoyl-ACP (n-C10:0ACP) + NAD+ in the cytosol. enoyl-[acyl-carrier-protein] reductase (NADH) (n-C10:0) (EC 1.3.1.9), encoded by ECTY_RS0107955.
- Decanoyl-ACP (n-C10:0ACP) + H+ + Malonyl-[acyl-carrier protein] → 3-Oxododecanoyl-[acyl-carrier protein] + acyl carrier protein + CO2 in the cytosol. 3-oxoacyl-[acyl-carrier-protein] synthase (n-C12:0) (EC 2.3.1.41), encoded by (ECTY_RS0105690 and ECTY_RS0105670) or ECTY_RS0122330.
- 3-Oxododecanoyl-[acyl-carrier protein] + H+ + NADPH ⇌ (R)-3-Hydroxydodecanoyl-[acyl-carrier protein] + NADP+ in the cytosol. 3-oxoacyl-[acyl-carrier-protein] reductase (n-C12:0) (EC 1.1.1.100), encoded by ECTY_RS0105680.
- (R)-3-Hydroxydodecanoyl-[acyl-carrier protein] → H2O + trans-Dodec-2-enoyl-[acyl-carrier protein] in the cytosol. 3-hydroxyacyl-[acyl-carrier-protein] dehydratase (n-C12:0) (EC 4.2.1.59), no gene assigned.
- H+ + NADH + trans-Dodec-2-enoyl-[acyl-carrier protein] → Dodecanoyl-ACP (n-C12:0ACP) + NAD+ in the cytosol. enoyl-[acyl-carrier-protein] reductase (NADH) (n-C12:0) (EC 1.3.1.9), encoded by ECTY_RS0107955.
- 10-methyl-dodecanoyl-ACP + H+ + Malonyl-[acyl-carrier protein] → 12-methyl-3-oxo-tetra-decanoyl-ACP + acyl carrier protein + CO2 in the cytosol. 10-methyl-dodecanoyl-ACPmalonyl-[acyl-carrier-protein] C-acyltransferase (decarboxylating) (EC 2.3.1.41), encoded by ECTY_RS0105670 and ECTY_RS0105690.
- 12-methyl-3-oxo-tetra-decanoyl-ACP + H+ + NADPH ⇌ 12-methyl-3-hydroxy-tetra-decanoyl-ACP + NADP+ in the cytosol. 12-methyl-3-oxo-tetra-decanoyl-ACPNADP+ oxidoreductase (EC 1.1.1.100), encoded by ECTY_RS0105680.
- 12-methyl-3-hydroxy-tetra-decanoyl-ACP → 12-methyl-trans-tetra-dec-2-enoyl-ACP + H2O in the cytosol. 12-methyl-3-hydroxy-tetra-decanoyl-ACP hydro-lyase (EC 4.2.1.59), no gene assigned.
- 12-methyl-trans-tetra-dec-2-enoyl-ACP + H+ + NADH → 12-methyl-tetra-decanoyl-ACP + NAD+ in the cytosol. 12-methyl-trans-tetra-dec-2-enoyl-ACPNAD+ oxidoreductase (A-specific) (EC 1.3.1.9), encoded by ECTY_RS0107955.
- 12-methyl-tetra-decanoyl-ACP + H+ + Malonyl-[acyl-carrier protein] → 14-methyl-3-oxo-hexa-decanoyl-ACP + acyl carrier protein + CO2 in the cytosol. 12-methyl-tetra-decanoyl-ACPmalonyl-[acyl-carrier-protein] C-acyltransferase (decarboxylating) (EC 2.3.1.41), encoded by ECTY_RS0105690 and ECTY_RS0105670.
- 14-methyl-3-oxo-hexa-decanoyl-ACP + H+ + NADPH ⇌ 14-methyl-3-hydroxy-hexa-decanoyl-ACP + NADP+ in the cytosol. 14-methyl-3-oxo-hexa-decanoyl-ACPNADP+ oxidoreductase (EC 1.1.1.100), encoded by ECTY_RS0105680.
- 14-methyl-3-hydroxy-hexa-decanoyl-ACP → 14-methyl-trans-hexa-dec-2-enoyl-ACP + H2O in the cytosol. 14-methyl-3-hydroxy-hexa-decanoyl-ACP hydro-lyase (EC 4.2.1.59), no gene assigned.
- 14-methyl-trans-hexa-dec-2-enoyl-ACP + H+ + NADH → 14-methyl-hexa-decanoyl-ACP + NAD+ in the cytosol. 14-methyl-trans-hexa-dec-2-enoyl-ACPNAD+ oxidoreductase (A-specific) (EC 1.3.1.9), encoded by ECTY_RS0107955.
- 11-methyl-dodecanoyl-ACP + H+ + Malonyl-[acyl-carrier protein] → 13-methyl-3-oxo-tetra-decanoyl-ACP + acyl carrier protein + CO2 in the cytosol. 11-methyl-dodecanoyl-ACPmalonyl-[acyl-carrier-protein] C-acyltransferase (decarboxylating) (EC 2.3.1.41), encoded by ECTY_RS0105690 and ECTY_RS0105670.
- 13-methyl-3-oxo-tetra-decanoyl-ACP + H+ + NADPH ⇌ 13-methyl-3-hydroxy-tetra-decanoyl-ACP + NADP+ in the cytosol. 13-methyl-3-oxo-tetra-decanoyl-ACPNADP+ oxidoreductase (EC 1.1.1.100), encoded by ECTY_RS0105680.
- 13-methyl-3-hydroxy-tetra-decanoyl-ACP → 13-methyl-trans-tetra-dec-2-enoyl-ACP + H2O in the cytosol. 13-methyl-3-hydroxy-tetra-decanoyl-ACP hydro-lyase (EC 4.2.1.59), no gene assigned.
- 13-methyl-trans-tetra-dec-2-enoyl-ACP + H+ + NADH → 13-methyl-tetra-decanoyl-ACP + NAD+ in the cytosol. 13-methyl-trans-tetra-dec-2-enoyl-ACPNAD+ oxidoreductase (A-specific) (EC 1.3.1.9), encoded by ECTY_RS0107955.
- 13-methyl-tetra-decanoyl-ACP + H+ + Malonyl-[acyl-carrier protein] → 15-methyl-3-oxo-hexa-decanoyl-ACP + acyl carrier protein + CO2 in the cytosol. 13-methyl-tetra-decanoyl-ACPmalonyl-[acyl-carrier-protein] C-acyltransferase (decarboxylating) (EC 2.3.1.41), encoded by ECTY_RS0105690 and ECTY_RS0105670.
- 15-methyl-3-oxo-hexa-decanoyl-ACP + H+ + NADPH ⇌ 15-methyl-3-hydroxy-hexa-decanoyl-ACP + NADP+ in the cytosol. 15-methyl-3-oxo-hexa-decanoyl-ACPNADP+ oxidoreductase (EC 1.1.1.100), encoded by ECTY_RS0105680.
- 15-methyl-3-hydroxy-hexa-decanoyl-ACP → 15-methyl-trans-hexa-dec-2-enoyl-ACP + H2O in the cytosol. 15-methyl-3-hydroxy-hexa-decanoyl-ACP hydro-lyase (EC 4.2.1.59), no gene assigned.
- 15-methyl-trans-hexa-dec-2-enoyl-ACP + H+ + NADH → 15-methyl-hexa-decanoyl-ACP + NAD+ in the cytosol. 15-methyl-trans-hexa-dec-2-enoyl-ACPNAD+ oxidoreductase (A-specific) (EC 1.3.1.9), encoded by ECTY_RS0107955.
- 12-methyl-tridecanoyl-ACP + H+ + Malonyl-[acyl-carrier protein] → 14-methyl-3-oxo-pentadecanoyl-ACP + acyl carrier protein + CO2 in the cytosol. 12-methyl-tridecanoyl-ACPmalonyl-[acyl-carrier-protein] C-acyltransferase (decarboxylating) (EC 2.3.1.41), encoded by ECTY_RS0105690 and ECTY_RS0105670.
- 14-methyl-3-oxo-pentadecanoyl-ACP + H+ + NADPH ⇌ 14-methyl-3-hydroxy-pentadecanoyl-ACP + NADP+ in the cytosol. 14-methyl-3-oxo-pentadecanoyl-ACPNADP+ oxidoreductase (EC 1.1.1.100), encoded by ECTY_RS0105680.
- 2-methylpropionyl-ACP,isobutyryl-ACP + H+ + Malonyl-[acyl-carrier protein] → 4-methyl-3-oxo-pentanoyl-ACP + acyl carrier protein + CO2 in the cytosol. 2-methylpropionyl-ACPmalonyl-[acyl-carrier-protein] C-acyltransferase (decarboxylating) (EC 2.3.1.41), encoded by ECTY_RS0105690 and ECTY_RS0105670.
- 4-methyl-3-oxo-pentanoyl-ACP + H+ + NADPH ⇌ 4-methyl-3-hydroxy-pentanoyl-ACP + NADP+ in the cytosol. 4-methyl-3-oxo-pentanoyl-ACPNADP+ oxidoreductase (EC 1.1.1.100), encoded by ECTY_RS0105680.
- 3-methylbutanoyl-ACP,isovaleryl-ACP + H+ + Malonyl-[acyl-carrier protein] → 5-methyl-3-oxo-hexanoyl-ACP + acyl carrier protein + CO2 in the cytosol. 3-methylbutanoyl-ACPmalonyl-[acyl-carrier-protein] C-acyltransferase (decarboxylating) (EC 2.3.1.41), encoded by ECTY_RS0105690 and ECTY_RS0105670.
- 5-methyl-3-oxo-hexanoyl-ACP + H+ + NADPH ⇌ 5-methyl-3-hydroxy-hexanoyl-ACP + NADP+ in the cytosol. 5-methyl-3-oxo-hexanoyl-ACPNADP+ oxidoreductase (EC 1.1.1.100), encoded by ECTY_RS0105680.
- 5-methyl-3-hydroxy-hexanoyl-ACP → 5-methyl-trans-hex-2-enoyl-ACP + H2O in the cytosol. 5-methyl-3-hydroxy-hexanoyl-ACP hydro-lyase (EC 4.2.1.59), no gene assigned.
- 5-methyl-trans-hex-2-enoyl-ACP + H+ + NADH → 5-methyl-hexanoyl-ACP + NAD+ in the cytosol. 5-methyl-trans-hex-2-enoyl-ACPNAD+ oxidoreductase (A-specific) (EC 1.3.1.9), encoded by ECTY_RS0107955.
- 5-methyl-hexanoyl-ACP + H+ + Malonyl-[acyl-carrier protein] → 7-methyl-3-oxo-octanoyl-ACP + acyl carrier protein + CO2 in the cytosol. 5-methyl-hexanoyl-ACPmalonyl-[acyl-carrier-protein] C-acyltransferase (decarboxylating) (EC 2.3.1.41), encoded by ECTY_RS0105670 and ECTY_RS0105690.
- 7-methyl-3-oxo-octanoyl-ACP + H+ + NADPH ⇌ 7-methyl-3-hydroxy-octanoyl-ACP + NADP+ in the cytosol. 7-methyl-3-oxo-octanoyl-ACPNADP+ oxidoreductase (EC 1.1.1.100), encoded by ECTY_RS0105680.
- 7-methyl-3-hydroxy-octanoyl-ACP → 7-methyl-trans-oct-2-enoyl-ACP + H2O in the cytosol. 7-methyl-3-hydroxy-octanoyl-ACP hydro-lyase (EC 4.2.1.59), no gene assigned.
- 7-methyl-trans-oct-2-enoyl-ACP + H+ + NADH → 7-methyl-octanoyl-ACP + NAD+ in the cytosol. 7-methyl-trans-oct-2-enoyl-ACPNAD+ oxidoreductase (A-specific) (EC 1.3.1.9), encoded by ECTY_RS0107955.
- 7-methyl-octanoyl-ACP + H+ + Malonyl-[acyl-carrier protein] → 9-methyl-3-oxo-decanoyl-ACP + acyl carrier protein + CO2 in the cytosol. 7-methyl-octanoyl-ACPmalonyl-[acyl-carrier-protein] C-acyltransferase (decarboxylating) (EC 2.3.1.41), encoded by ECTY_RS0105690 and ECTY_RS0105670.
- 9-methyl-3-oxo-decanoyl-ACP + H+ + NADPH ⇌ 9-methyl-3-hydroxy-decanoyl-ACP + NADP+ in the cytosol. 9-methyl-3-oxo-decanoyl-ACPNADP+ oxidoreductase (EC 1.1.1.100), encoded by ECTY_RS0105680.
- 9-methyl-3-hydroxy-decanoyl-ACP → 9-methyl-trans-dec-2-enoyl-ACP + H2O in the cytosol. 9-methyl-3-hydroxy-decanoyl-ACP hydro-lyase (EC 4.2.1.59), no gene assigned.
- 9-methyl-trans-dec-2-enoyl-ACP + H+ + NADH → 9-methyl-decanoyl-ACP + NAD+ in the cytosol. 9-methyl-trans-dec-2-enoyl-ACPNAD+ oxidoreductase (A-specific) (EC 1.3.1.9), encoded by ECTY_RS0107955.
- 9-methyl-decanoyl-ACP + H+ + Malonyl-[acyl-carrier protein] → 11-methyl-3-oxo-dodecanoyl-ACP + acyl carrier protein + CO2 in the cytosol. 9-methyl-decanoyl-ACPmalonyl-[acyl-carrier-protein] C-acyltransferase (decarboxylating) (EC 2.3.1.41), encoded by ECTY_RS0105690 and ECTY_RS0105670.
- 11-methyl-3-oxo-dodecanoyl-ACP + H+ + NADPH ⇌ 11-methyl-3-hydroxy-dodecanoyl-ACP + NADP+ in the cytosol. 11-methyl-3-oxo-dodecanoyl-ACPNADP+ oxidoreductase (EC 1.1.1.100), encoded by ECTY_RS0105680.
- 11-methyl-3-hydroxy-dodecanoyl-ACP → 11-methyl-trans-dodec-2-enoyl-ACP + H2O in the cytosol. 11-methyl-3-hydroxy-dodecanoyl-ACP hydro-lyase (EC 4.2.1.59), no gene assigned.
- 11-methyl-trans-dodec-2-enoyl-ACP + H+ + NADH → 11-methyl-dodecanoyl-ACP + NAD+ in the cytosol. 11-methyl-trans-dodec-2-enoyl-ACPNAD+ oxidoreductase (A-specific) (EC 1.3.1.9), encoded by ECTY_RS0107955.
- 2-methylbutanoyl-ACP,2-methylbutyryl-ACP + H+ + Malonyl-[acyl-carrier protein] → 4-methyl-3-oxo-hexanoyl-ACP + acyl carrier protein + CO2 in the cytosol. 4-methyl-3-oxo-hexanoyl-ACPmalonyl-[acyl-carrier-protein] C-acyltransferase (decarboxylating) (EC 2.3.1.41), encoded by ECTY_RS0105690 and ECTY_RS0105670.
- 4-methyl-3-oxo-hexanoyl-ACP + H+ + NADPH ⇌ 4-methyl-3-hydroxy-hexanoyl-ACP + NADP+ in the cytosol. 4-methyl-3-oxo-hexanoyl-ACPNADP+ oxidoreductase (EC 1.1.1.100), encoded by ECTY_RS0105680.
- 4-methyl-3-hydroxy-hexanoyl-ACP → 4-methyl-trans-hex-2-enoyl-ACP + H2O in the cytosol. 4-methyl-3-hydroxy-hexanoyl-ACP hydro-lyase (EC 4.2.1.59), no gene assigned.
- 4-methyl-trans-hex-2-enoyl-ACP + H+ + NADH → 4-methyl-hexanoyl-ACP + NAD+ in the cytosol. 4-methyl-trans-hex-2-enoyl-ACPNAD+ oxidoreductase (A-specific) (EC 1.3.1.9), encoded by ECTY_RS0107955.
- 4-methyl-hexanoyl-ACP + H+ + Malonyl-[acyl-carrier protein] → 6-methyl-3-oxo-octanoyl-ACP + acyl carrier protein + CO2 in the cytosol. 4-methyl-hexanoyl-ACPmalonyl-[acyl-carrier-protein] C-acyltransferase (decarboxylating) (EC 2.3.1.41), encoded by ECTY_RS0105690 and ECTY_RS0105670.
- 6-methyl-3-oxo-octanoyl-ACP + H+ + NADPH ⇌ 6-methyl-3-hydroxy-octanoyl-ACP + NADP+ in the cytosol. 6-methyl-3-oxo-octanoyl-ACPNADP+ oxidoreductase (EC 1.1.1.100), encoded by ECTY_RS0105680.
- 6-methyl-3-hydroxy-octanoyl-ACP → 6-methyl-trans-oct-2-enoyl-ACP + H2O in the cytosol. 6-methyl-3-hydroxy-octanoyl-ACP hydro-lyase (EC 4.2.1.59), no gene assigned.
- 6-methyl-trans-oct-2-enoyl-ACP + H+ + NADH → 6-methyl-octanoyl-ACP + NAD+ in the cytosol. 6-methyl-trans-oct-2-enoyl-ACPNAD+ oxidoreductase (A-specific) (EC 1.3.1.9), encoded by ECTY_RS0107955.
- 6-methyl-octanoyl-ACP + H+ + Malonyl-[acyl-carrier protein] → 8-methyl-3-oxo-decanoyl-ACP + acyl carrier protein + CO2 in the cytosol. 6-methyl-octanoyl-ACPmalonyl-[acyl-carrier-protein] C-acyltransferase (decarboxylating) (EC 2.3.1.41), encoded by ECTY_RS0105690 and ECTY_RS0105670.
- 8-methyl-3-oxo-decanoyl-ACP + H+ + NADPH ⇌ 8-methyl-3-hydroxy-decanoyl-ACP + NADP+ in the cytosol. 8-methyl-3-oxo-decanoyl-ACPNADP+ oxidoreductase (EC 1.1.1.100), encoded by ECTY_RS0105680.
- 8-methyl-3-hydroxy-decanoyl-ACP → 8-methyl-trans-dec-2-enoyl-ACP + H2O in the cytosol. 8-methyl-3-hydroxy-decanoyl-ACP hydro-lyase (EC 4.2.1.59), no gene assigned.
- 8-methyl-trans-dec-2-enoyl-ACP + H+ + NADH → 8-methyl-decanoyl-ACP + NAD+ in the cytosol. 8-methyl-trans-dec-2-enoyl-ACPNAD+ oxidoreductase (A-specific) (EC 1.3.1.9), encoded by ECTY_RS0107955.
- 8-methyl-decanoyl-ACP + H+ + Malonyl-[acyl-carrier protein] → 10-methyl-3-oxo-dodecanoyl-ACP + acyl carrier protein + CO2 in the cytosol. 8-methyl-decanoyl-ACPmalonyl-[acyl-carrier-protein] C-acyltransferase (decarboxylating) (EC 2.3.1.41), encoded by ECTY_RS0105690 and ECTY_RS0105670.
- 10-methyl-3-oxo-dodecanoyl-ACP + H+ + NADPH ⇌ 10-methyl-3-hydroxy-dodecanoyl-ACP + NADP+ in the cytosol. 10-methyl-3-oxo-dodecanoyl-ACPNADP+ oxidoreductase (EC 1.1.1.100), encoded by ECTY_RS0105680.
- 10-methyl-3-hydroxy-dodecanoyl-ACP → 10-methyl-trans-dodec-2-enoyl-ACP + H2O in the cytosol. 10-methyl-3-hydroxy-dodecanoyl-ACP hydro-lyase (EC 4.2.1.59), no gene assigned.
- 10-methyl-trans-dodec-2-enoyl-ACP + H+ + NADH → 10-methyl-dodecanoyl-ACP + NAD+ in the cytosol. 10-methyl-trans-dodec-2-enoyl-ACPNAD+ oxidoreductase (A-specific) (EC 1.3.1.9), encoded by ECTY_RS0107955.
- 4-methyl-pentanoyl-ACP + H+ + Malonyl-[acyl-carrier protein] → 6-methyl-3-oxo-heptanoyl-ACP + acyl carrier protein + CO2 in the cytosol. 4-methyl-pentanoyl-ACPmalonyl-[acyl-carrier-protein] C-acyltransferase (decarboxylating) (EC 2.3.1.41), encoded by ECTY_RS0105690 and ECTY_RS0105670.
- 6-methyl-3-oxo-heptanoyl-ACP + H+ + NADPH ⇌ 6-methyl-3-hydroxy-heptanoyl-ACP + NADP+ in the cytosol. 6-methyl-3-oxo-heptanoyl-ACPNADP+ oxidoreductase (EC 1.1.1.100), encoded by ECTY_RS0105680.
- Butyryl-ACP (n-C4:0ACP) + H+ + Malonyl-[acyl-carrier protein] → 3-Oxohexanoyl-[acyl-carrier protein] + acyl carrier protein + CO2 in the cytosol. 3-oxoacyl-[acyl-carrier-protein] synthase (n-C6:0) (EC 2.3.1.41), encoded by (ECTY_RS0105690 and ECTY_RS0105670) or ECTY_RS0122330.
- 3-Oxohexanoyl-[acyl-carrier protein] + H+ + NADPH ⇌ (R)-3-Hydroxyhexanoyl-[acyl-carrier protein] + NADP+ in the cytosol. 3-oxoacyl-[acyl-carrier-protein] reductase (n-C6:0) (EC 1.1.1.100), encoded by ECTY_RS0105680.
- (R)-3-Hydroxyhexanoyl-[acyl-carrier protein] → H2O + trans-Hex-2-enoyl-[acyl-carrier protein] in the cytosol. 3-hydroxyacyl-[acyl-carrier-protein] dehydratase (n-C6:0) (EC 4.2.1.59), no gene assigned.
- H+ + NADH + trans-Hex-2-enoyl-[acyl-carrier protein] → Hexanoyl-ACP (n-C6:0ACP) + NAD+ in the cytosol. enoyl-[acyl-carrier-protein] reductase (NADH) (n-C6:0) (EC 1.3.1.9), encoded by ECTY_RS0107955.
- H+ + Hexanoyl-ACP (n-C6:0ACP) + Malonyl-[acyl-carrier protein] → 3-Oxooctanoyl-[acyl-carrier protein] + acyl carrier protein + CO2 in the cytosol. 3-oxoacyl-[acyl-carrier-protein] synthase (n-C8:0) (EC 2.3.1.41), encoded by (ECTY_RS0105670 and ECTY_RS0105690) or ECTY_RS0122330.
- 3-Oxooctanoyl-[acyl-carrier protein] + H+ + NADPH ⇌ (R)-3-Hydroxyoctanoyl-[acyl-carrier protein] + NADP+ in the cytosol. 3-oxoacyl-[acyl-carrier-protein] reductase (n-C8:0) (EC 1.1.1.100), encoded by ECTY_RS0105680.
- (R)-3-Hydroxyoctanoyl-[acyl-carrier protein] → H2O + trans-Oct-2-enoyl-[acyl-carrier protein] in the cytosol. 3-hydroxyacyl-[acyl-carrier-protein] dehydratase (n-C8:0) (EC 4.2.1.59), no gene assigned.
- H+ + NADH + trans-Oct-2-enoyl-[acyl-carrier protein] → NAD+ + Octanoyl-ACP (n-C8:0ACP) in the cytosol. enoyl-[acyl-carrier-protein] reductase (NADH) (n-C8:0) (EC 1.3.1.9), encoded by ECTY_RS0107955.
- 6-methyl-heptanoyl-ACP + H+ + Malonyl-[acyl-carrier protein] → 8-methyl-3-oxo-nonanoyl-ACP + acyl carrier protein + CO2 in the cytosol. 6-methyl-heptanoyl-ACPmalonyl-[acyl-carrier-protein] C-acyltransferase (decarboxylating) (EC 2.3.1.41), encoded by ECTY_RS0105670 and ECTY_RS0105690.
- 8-methyl-3-oxo-nonanoyl-ACP + H+ + NADPH ⇌ 8-methyl-3-hydroxy-nonanoyl-ACP + NADP+ in the cytosol. 8-methyl-3-oxo-nonanoyl-ACPNADP+ oxidoreductase (EC 1.1.1.100), encoded by ECTY_RS0105680.
- 8-methyl-nonanoyl-ACP + H+ + Malonyl-[acyl-carrier protein] → 10-methyl-3-oxo-undecanoyl-ACP + acyl carrier protein + CO2 in the cytosol. 8-methyl-nonanoyl-ACPmalonyl-[acyl-carrier-protein] C-acyltransferase (decarboxylating) (EC 2.3.1.41), encoded by ECTY_RS0105670 and ECTY_RS0105690.
- 10-methyl-3-oxo-undecanoyl-ACP + H+ + NADPH ⇌ 10-methyl-3-hydroxy-undecanoyl-ACP + NADP+ in the cytosol. 10-methyl-3-oxo-undecanoyl-ACPNADP+ oxidoreductase (EC 1.1.1.100), encoded by ECTY_RS0105680.
- Acetyl-ACP + H+ + Malonyl-[acyl-carrier protein] → acyl carrier protein + Acetoacetyl-ACP + CO2 in the cytosol. beta-ketoacyl-ACP synthase (EC 2.3.1.41), encoded by (ECTY_RS0105670 and ECTY_RS0105690) or ECTY_RS0122330.
- Acetoacetyl-ACP + H+ + NADPH ⇌ (3R)-3-Hydroxyacyl-[acyl-carrier protein] + NADP+ in the cytosol. 3-oxoacyl-[acyl-carrier-protein] reductase (n-C4:0) (EC 1.1.1.100), encoded by ECTY_RS0105680.
- (3R)-3-Hydroxyacyl-[acyl-carrier protein] → But-2-enoyl-[acyl-carrier protein] + H2O in the cytosol. 3-hydroxyacyl-[acyl-carrier-protein] dehydratase (n-C4:0) (EC 4.2.1.59), no gene assigned.
- But-2-enoyl-[acyl-carrier protein] + H+ + NADH → Butyryl-ACP (n-C4:0ACP) + NAD+ in the cytosol. enoyl-[acyl-carrier-protein] reductase (NADH) (n-C4:0) (EC 1.3.1.9), encoded by ECTY_RS0107955.
- 12-methyl-trans-tridec-2-enoyl-ACP + H+ + NADH → 12-methyl-tridecanoyl-ACP + NAD+ in the cytosol. 12-methyl-trans-tridec-2-enoyl-ACPNAD+ oxidoreductase (A-specific) (EC 1.3.1.9), encoded by ECTY_RS0107955.
- 14-methyl-trans-pentadec-2-enoyl-ACP + H+ + NADH → 14-methyl-pentadecanoyl-ACP + NAD+ in the cytosol. 14-methyl-trans-pentadec-2-enoyl-ACPNAD+ oxidoreductase (A-specific) (EC 1.3.1.9), encoded by ECTY_RS0107955.
- 4-methyl-trans-pent-2-enoyl-ACP + H+ + NADH → 4-methyl-pentanoyl-ACP + NAD+ in the cytosol. 4-methyl-trans-pent-2-enoyl-ACPNAD+ oxidoreductase (A-specific) (EC 1.3.1.9), encoded by ECTY_RS0107955.
- 6-methyl-trans-hept-2-enoyl-ACP + H+ + NADH → 6-methyl-heptanoyl-ACP + NAD+ in the cytosol. 6-methyl-trans-hept-2-enoyl-ACPNAD+ oxidoreductase (A-specific) (EC 1.3.1.9), encoded by ECTY_RS0107955.
- 8-methyl-trans-non-2-enoyl-ACP + H+ + NADH → 8-methyl-nonanoyl-ACP + NAD+ in the cytosol. 8-methyl-trans-non-2-enoyl-ACPNAD+ oxidoreductase (A-specific) (EC 1.3.1.9), encoded by ECTY_RS0107955.
- 2-Methylprop-2-enoyl-CoA + H2O → (S)-3-Hydroxyisobutyryl-CoA in the cytosol. 3-hydroxyacyl-CoA dehydratase (3-hydroxyisobutyryl-CoA) (EC 4.2.1.17), encoded by ECTY_RS0122240 or ECTY_RS0102370.
- 2-methylcrotonoyl-CoA(4-) + H2O ⇌ (2S,3S)-3-hydroxy-2-methylbutanoyl-CoA(4-) in the cytosol. 2-Methylprop-2-enoyl-CoA (2-Methylbut-2-enoyl-CoA) (EC 4.2.1.17), encoded by ECTY_RS0102370 or ECTY_RS0122240.
- (2S,3S)-3-hydroxy-2-methylbutanoyl-CoA(4-) + NAD+ ⇌ 2-methylacetoacetyl-CoA(4-) + H+ + NADH in the cytosol. 3-hydroxyacyl-CoA dehydrogenase (2-Methylacetoacetyl-CoA) (EC 1.1.1.35), encoded by (ECTY_RS0122240 or ECTY_RS0102370) and unknown gene.
- ATP + CoA + tetradecanoate (n-C14:0) → AMP + Diphosphate + Tetradecanoyl-CoA (n-C14:0CoA) in the cytosol. Fatty-Acid- Coenzyme A Ligase (Tetradecanoate) (EC 6.2.1.3), encoded by ECTY_RS0119385.
- ATP + CoA + Hexadecanoate (n-C16:0) → AMP + Palmitoyl-CoA (n-C16:0CoA) + Diphosphate in the cytosol. C160 Fatty Acid Activation (EC 6.2.1.3), encoded by ECTY_RS0119385.
- ATP + CoA + Hexadecenoate (n-C16:1) ⇌ AMP + Hexadecenoyl-CoA (n-C16:1CoA) + Diphosphate in the cytosol. Fatty-Acid- Coenzyme A Ligase (Hexadecenoate), encoded by ECTY_RS0119385.
- ATP + CoA + octadecanoate (n-C18:0) → AMP + Diphosphate + Stearoyl-CoA (n-C18:0CoA) in the cytosol. C180 Fatty Acid Activation (EC 6.2.1.3), encoded by ECTY_RS0119385.
- ATP + CoA + octadecenoate (n-C18:1) → AMP + Octadecenoyl-CoA (n-C18:1CoA) + Diphosphate in the cytosol. C181 Fatty Acid Activation (EC 6.2.1.3), encoded by ECTY_RS0119385.
- ATP + CoA + Fatty acid (Anteiso-C15:0) ⇌ fa4coa,Anteiso-C15:0 CoA Anteisopentadecanoyl-CoA + AMP + Diphosphate in the cytosol. fatty-acid--CoA ligase (ANTEISO15) (EC 6.2.1.3), encoded by ECTY_RS0119385.
- ATP + CoA + Fatty acid (Anteiso-C17:0) ⇌ fa12coa,Anteiso-C17:0 CoA Anteisoheptadecanoyl-CoA + AMP + Diphosphate in the cytosol. fatty-acid--CoA ligase (ANTEISO17) (EC 6.2.1.3), encoded by ECTY_RS0119385.
- ATP + CoA + Fatty acid (Iso-C14:0) ⇌ AMP + fa1coa,Iso-C14:0 CoA Isotetradecanoyl-CoA + Diphosphate in the cytosol. fatty-acid--CoA ligase (ISO14) (EC 6.2.1.3), encoded by ECTY_RS0119385.
- ATP + CoA + Fatty acid (Iso-C15:0) ⇌ AMP + fa3coa,Iso-C15:0 CoA Isopentadecanoyl-CoA + Diphosphate in the cytosol. fatty-acid--CoA ligase (ISO15) (EC 6.2.1.3), encoded by ECTY_RS0119385.
- ATP + CoA + Fatty acid (iso-C16:0) ⇌ AMP + fa6coa,Iso-C16:0 CoA Isohexadecanoyl-CoA + Diphosphate in the cytosol. fatty-acid--CoA ligase (ISO16) (EC 6.2.1.3), encoded by ECTY_RS0119385.
- ATP + CoA + Fatty acid (Iso-C17:0) ⇌ AMP + fa11coa, Iso-C17:0 CoA Isoheptadecanoyl-CoA + Diphosphate in the cytosol. fatty-acid--CoA ligase (ISO17) (EC 6.2.1.3), encoded by ECTY_RS0119385.
- Acetoacetyl-CoA + H+ + NADH ⇌ (S)-3-hydroxybutanoyl-CoA(4-) + NAD+ in the cytosol. 3-hydroxyacyl-CoA dehydrogenase (acetoacetyl-CoA) (EC 1.1.1.35), encoded by (ECTY_RS0102370 or ECTY_RS0122240) and unknown gene.
- (S)-3-hydroxybutanoyl-CoA(4-) ⇌ crotonoyl-CoA(4-) + H2O in the cytosol. 3-hydroxyacyl-CoA dehydratase (3-hydroxybutanoyl-CoA) (EC 4.2.1.17), encoded by ECTY_RS0102370 or ECTY_RS0122240.
- 3-Oxohexanoyl-CoA + H+ + NADH ⇌ (S)-3-Hydroxyhexanoyl-CoA + NAD+ in the cytosol. 3-hydroxyacyl-CoA dehydrogenase (3-oxohexanoyl-CoA) (EC 1.1.1.35), encoded by (ECTY_RS0122240 or ECTY_RS0102370) and unknown gene.
- 3-Oxooctanoyl-CoA + H+ + NADH ⇌ (S)-3-Hydroxyoctanoyl-CoA + NAD+ in the cytosol. 3-hydroxyacyl-CoA dehydrogenase (3-oxooctanoyl-CoA) (EC 1.1.1.35), encoded by (ECTY_RS0102370 or ECTY_RS0122240) and unknown gene.
- (S)-3-Hydroxyoctanoyl-CoA ⇌ H2O + trans-Oct-2-enoyl-CoA in the cytosol. 3-hydroxyacyl-CoA dehydratase (3-hydroxyoctanoyl-CoA) (EC 4.2.1.17), encoded by ECTY_RS0102370 or ECTY_RS0122240.
- 3-Oxodecanoyl-CoA + H+ + NADH ⇌ (S)-3-Hydroxydecanoyl-CoA + NAD+ in the cytosol. 3-hydroxyacyl-CoA dehydrogenase (3-oxodecanoyl-CoA) (EC 1.1.1.35), encoded by (ECTY_RS0102370 or ECTY_RS0122240) and unknown gene.
- (S)-3-Hydroxydecanoyl-CoA ⇌ trans-Dec-2-enoyl-CoA + H2O in the cytosol. 3-hydroxyacyl-CoA dehydratase (3-hydroxydecanoyl-CoA) (EC 4.2.1.17), encoded by ECTY_RS0102370 or ECTY_RS0122240.
- 3-Oxododecanoyl-CoA + H+ + NADH ⇌ (S)-3-Hydroxydodecanoyl-CoA + NAD+ in the cytosol. 3-hydroxyacyl-CoA dehydrogenase (3-oxododecanoyl-CoA) (EC 1.1.1.35), encoded by (ECTY_RS0122240 or ECTY_RS0102370) and unknown gene.
- (S)-3-Hydroxydodecanoyl-CoA ⇌ trans-Dodec-2-enoyl-CoA + H2O in the cytosol. 3-hydroxyacyl-CoA dehydratase (3-hydroxydodecanoyl-CoA) (EC 4.2.1.17), encoded by ECTY_RS0122240 or ECTY_RS0102370.
- 3-Oxotetradecanoyl-CoA + H+ + NADH ⇌ (S)-3-Hydroxytetradecanoyl-CoA + NAD+ in the cytosol. 3-hydroxyacyl-CoA dehydrogenase (3-oxotetradecanoyl-CoA) (EC 1.1.1.35), encoded by (ECTY_RS0102370 or ECTY_RS0122240) and unknown gene.
- (S)-3-Hydroxytetradecanoyl-CoA ⇌ H2O + trans-Tetradec-2-enoyl-CoA in the cytosol. 3-hydroxyacyl-CoA dehydratase (3-hydroxytetradecanoyl-CoA) (EC 4.2.1.17), encoded by ECTY_RS0122240 or ECTY_RS0102370.
- 3-oxopalmitoyl-CoA(4-) + H+ + NADH ⇌ (S)-3-Hydroxyhexadecanoyl-CoA + NAD+ in the cytosol. 3-hydroxyacyl-CoA dehydrogenase (3-oxohexadecanoyl-CoA) (EC 1.1.1.35), encoded by unknown gene and (ECTY_RS0122240 or ECTY_RS0102370).
- (S)-3-Hydroxyhexadecanoyl-CoA ⇌ H2O + trans-Hexadec-2-enoyl-CoA in the cytosol. 3-hydroxyacyl-CoA dehydratase (3-hydroxyhexadecanoyl-CoA) (EC 4.2.1.17), encoded by ECTY_RS0122240 or ECTY_RS0102370.
- (3S)-3-Hydroxyadipyl-CoA + NAD+ → H+ + NADH + 3-Oxoadipyl-CoA in the cytosol. 3-hydroxyadipyl-CoA dehydrogenase (NADH) (EC 1.1.1.35), encoded by unknown gene and (ECTY_RS0122240 or ECTY_RS0102370).